Organism: Mus musculus
Category: Metabolic

Steps:
1. NADH + Dihydroxyacetone phosphate + Hydrogen Ion => NAD + Glycerol 3-phosphate; catalysed by Glycerol-3-phosphate dehydrogenase [NAD(+)], cytoplasmic (Gpd1)
2. Pentadecanoyl-CoA + Glycerol 3-phosphate => Coenzyme A + LPA(15:0/0:0); catalysed by Glycerol-3-phosphate acyltransferase 1, mitochondrial (Gpam)
3. Transport: LPA(15:0/0:0) [Mitochondrial Outer Membrane] => LPA(15:0/0:0) [Endoplasmic Reticulum Membrane]
4. LPA(15:0/0:0) + gamma-Linolenoyl-CoA => Coenzyme A + PA(15:0/18:3(6Z,9Z,12Z)); catalysed by 1-acyl-sn-glycerol-3-phosphate acyltransferase beta (Agpat2)
5. PA(15:0/18:3(6Z,9Z,12Z)) + Water => DG(15:0/18:3(6Z,9Z,12Z)/0:0) + Phosphate; catalysed by Phosphatidate phosphatase LPIN1 (Lpin1)
6. DG(15:0/18:3(6Z,9Z,12Z)/0:0) + Dihomo-gamma-Linolenoyl-CoA => TG(15:0/18:3(6Z,9Z,12Z)/20:3(8Z,11Z,14Z)) + Coenzyme A; catalysed by Diacylglycerol O-acyltransferase 1 (Dgat1)

Linked pathways:
Glycolysis via Dihydroxyacetone phosphate

Proteins:
Diacylglycerol O-acyltransferase 1 (Dgat1, Q9Z2A7); Glycerol-3-phosphate acyltransferase 1, mitochondrial (Gpam, Q61586); Phosphatidate phosphatase LPIN1 (Lpin1, Q91ZP3); 1-acyl-sn-glycerol-3-phosphate acyltransferase beta (Agpat2, Q8K3K7); Glycerol-3-phosphate dehydrogenase [NAD(+)], cytoplasmic (Gpd1, P13707)

Metabolites:
Coenzyme A; DG(15:0/18:3(6Z,9Z,12Z)/0:0); Dihomo-gamma-Linolenoyl-CoA; Dihydroxyacetone phosphate; Glycerol 3-phosphate; Hydrogen Ion; LPA(15:0/0:0); NAD; NADH; PA(15:0/18:3(6Z,9Z,12Z)); Pentadecanoyl-CoA; Phosphate; TG(15:0/18:3(6Z,9Z,12Z)/20:3(8Z,11Z,14Z)); Water; gamma-Linolenoyl-CoA

Description:
A triglyceride (TG, triacylglycerol, TAG, or triacylglyceride) is an ester derived from glycerol and three fatty acids. Triglycerides are the main constituents of body fat in humans and other animals, as well as vegetable fat. They are also present in the blood to enable the bidirectional transference of adipose fat and blood glucose from the liver, and are a major component of human skin oils (Wikipedia). De novo biosynthesis of triglycerides is also known as the phosphatidic acid pathway, and it is mainly associated with the liver and adipose tissue. All membrane-localized enzymes are coloured dark green in the image. First, dihydroxyacetone phosphate (or glycerone phosphate) from glycolysis is used by the cytosolic enzyme glycerol-3-phosphate dehydrogenase [NAD(+)] to synthesize sn-glycerol 3-phosphate. Second, the mitochondrial outer membrane enzyme glycerol-3-phosphate acyltransferase esterifies an acyl-group to the sn-1 position of sn-glycerol 3-phosphate to form 1-acyl-sn-glycerol 3-phosphate (lysophosphatidic acid or LPA). The next three steps are localized to the endoplasmic reticulum membrane. The enzyme 1-acyl-sn-glycerol-3-phosphate acyltransferase converts LPA into phosphatidic acid (1,2-diacyl-sn-glycerol 3-phosphate) by esterifying an acyl-group to the sn-2 position of the glycerol backbone. Next, magnesium-dependent phosphatidate phosphatase catalyzes the conversion of phosphatidic acid into diacylglycerol. Last, the enzyme diacylglycerol O-acyltransferase synthesizes triacylglycerol from diacylglycerol and a fatty acyl-CoA.

Pathway: De Novo Triacylglycerol Biosynthesis TG(15:0/18:3(6Z,9Z,12Z)/20:3(8Z,11Z,14Z)) (SMP0064919, PW065929)